Transport, Outer Membrane Porin in an organism or community that the file does not name
Subsystem of E. coli iJR904 (bioasp/meneco-pp), a genome-scale metabolic model of an organism or community that the file does not name. It holds 196 reactions.
The model file names no subsystems; reactions are grouped by the subsystem or pathway that their identifiers have in BiGG, VMH, KEGG or MetaCyc, so a group may be only a fragment of its pathway.

1. (R)-Propane-1,2-diol transport via diffusion (extracellular to periplasm)
   (R)-Propane-1,2-diol [extraorganism] <=> (R)-Propane-1,2-diol [periplasm]

2. (S)-Propane-1,2-diol transport via diffusion (extracellular to periplasm)
   (S)-Propane-1,2-diol [extraorganism] <=> (S)-Propane-1,2-diol [periplasm]

3. 23cAMP transport via diffusion (extracellular to periplasm)
   2',3'-Cyclic AMP [extraorganism] <=> 2',3'-Cyclic AMP [periplasm]

4. 23cCMP transport via diffusion (extracellular to periplasm)
   2',3'-Cyclic CMP [extraorganism] <=> 2',3'-Cyclic CMP [periplasm]

5. 23cGMP transport via diffusion (extracellular to periplasm)
   2',3'-Cyclic GMP [extraorganism] <=> 2',3'-Cyclic GMP [periplasm]

6. 23cUMP transport via diffusion (extracellular to periplasm)
   2',3'-Cyclic UMP [extraorganism] <=> 2',3'-Cyclic UMP [periplasm]

7. 2,3-diaminopropionate transport via diffusion
   2,3-diaminopropionate [extraorganism] <=> 2,3-diaminopropionate [periplasm]

8. Meso-2,6-Diaminoheptanedioate transport via diffusion (extracellular to periplasm)
   Meso-2,6-Diaminoheptanedioate [extraorganism] <=> Meso-2,6-Diaminoheptanedioate [periplasm]

9. Dihydroxyphenylacetaldehyde transport via diffusion (extracellular to periplasm)
   3,4-Dihydroxyphenylacetaldehyde [extraorganism] <=> 3,4-Dihydroxyphenylacetaldehyde [periplasm]

10. 3AMP transport via diffusion (extracellular to periplasm)
   3 AMP C10H12N5O7P [extraorganism] <=> 3 AMP C10H12N5O7P [periplasm]

11. 3GMP transport via diffusion (extracellular to periplasm)
   Guanosine 3 phosphate C10H12N5O8P [extraorganism] <=> Guanosine 3 phosphate C10H12N5O8P [periplasm]

12. LalaDgluMdap (tripeptide) transport via diffusion (extracellular to periplasm)
   L-alanine-D-glutamate-meso-2,6-diaminoheptanedioate [extraorganism] <=> L-alanine-D-glutamate-meso-2,6-diaminoheptanedioate [periplasm]

13. 3UMP transport via diffusion (extracellular to periplasm)
   3 UMP C9H11N2O9P [extraorganism] <=> 3 UMP C9H11N2O9P [periplasm]

14. 4-hydroxyphenylacetaldehyde transport via diffusion (extracellular to periplasm)
   4-Hydroxyphenylacetaldehyde [extraorganism] <=> 4-Hydroxyphenylacetaldehyde [periplasm]

15. LalaDgluMdapDala (pentapeptide) transport via diffusion (extracellular to periplasm)
   L-alanine-D-glutamate-meso-2,6-diaminoheptanedioate-D-alanine [extraorganism] <=> L-alanine-D-glutamate-meso-2,6-diaminoheptanedioate-D-alanine [periplasm]

16. 5-Dehydro-D-gluconate transport via diffusion (extracellular to periplasm)
   5-Dehydro-D-gluconate [extraorganism] <=> 5-Dehydro-D-gluconate [periplasm]

17. 4-aminobutyrate transport via diffusion (extracellular to periplasm)
   4-Aminobutanoate [extraorganism] <=> 4-Aminobutanoate [periplasm]

18. Acetoacetate transport via diffusion (extracellular to periplasm)
   Acetoacetate [extraorganism] <=> Acetoacetate [periplasm]

19. Acetaldehyde transport via diffusion (extracellular to periplasm)
   Acetaldehyde [extraorganism] <=> Acetaldehyde [periplasm]

20. N-acetyl-D-galactosamine 1-phosphate transport via diffusion (extracellular to periplasm)
   N-Acetyl-D-galactosamine 1-phosphate [extraorganism] <=> N-Acetyl-D-galactosamine 1-phosphate [periplasm]

21. N-acetyl-D-galactosamine transport via diffusion (extracellular to periplasm)
   N-Acetyl-D-galactosamine [extraorganism] <=> N-Acetyl-D-galactosamine [periplasm]

22. N-acetyl-D-glucosamine 1-phosphate transport via diffusion (extracellular to periplasm)
   N-Acetyl-D-glucosamine 1-phosphate [extraorganism] <=> N-Acetyl-D-glucosamine 1-phosphate [periplasm]

23. N-Acetyl-D-glucosamine transport via diffusion (extracellular to periplasm)
   N-Acetyl-D-glucosamine [extraorganism] <=> N-Acetyl-D-glucosamine [periplasm]

24. N-acetyl-D-mannosamine transport via diffusion (extracellular to periplasm)
   N-Acetyl-D-mannosamine [extraorganism] <=> N-Acetyl-D-mannosamine [periplasm]

25. N-acetylmuramate transport via diffusion (extracellular to periplasm)
   N-Acetylmuramate [extraorganism] => N-Acetylmuramate [periplasm]

26. O-Acetyl-L-serine transport via diffusion (extracellular to periplasm)
   O-Acetyl-L-serine [extraorganism] <=> O-Acetyl-L-serine [periplasm]

27. Adenine transport via diffusion (extracellular to periplasm)
   Adenine [extraorganism] <=> Adenine [periplasm]

28. Alpha-ketoglutarate transport via diffusion (extracellular to periplasm)
   2-Oxoglutarate [extraorganism] <=> 2-Oxoglutarate [periplasm]

29. D-alanyl-D-alanine (DalaDala) transport via diffusion (extracellular to periplasm)
   D-Alanyl-D-alanine [extraorganism] <=> D-Alanyl-D-alanine [periplasm]

30. L-alanine transport via diffusion (extracellular to periplasm)
   ala-L [extraorganism] <=> ala-L [periplasm]

31. Allantoin transport via diffusion (extracellular to periplasm)
   Allantoin [extraorganism] <=> Allantoin [periplasm]

32. Allose transport via diffusion (extracellular to periplasm)
   all-D [extraorganism] <=> all-D [periplasm]

33. AMP transport via diffusion (extracellular to periplasm)
   AMP C10H12N5O7P [extraorganism] <=> AMP C10H12N5O7P [periplasm]

34. GlcNAc-anhMurNAc transport via diffusion (extracellular to periplasm)
   N-Acetyl-D-glucosamine(anhydrous)N-Acetylmuramic acid [extraorganism] <=> N-Acetyl-D-glucosamine(anhydrous)N-Acetylmuramic acid [periplasm]

35. L-arabinose transport via diffusion (extracellular to periplasm)
   arab-L [extraorganism] <=> arab-L [periplasm]

36. L-arginine transport via diffusion (extracellular to periplasm)
   arg-L [extraorganism] <=> arg-L [periplasm]

37. L-ascorbate transport via diffusion (extracellular to periplasm)
   ascb-L [extraorganism] <=> ascb-L [periplasm]

38. L-asparagine transport via diffusion (extracellular to periplasm)
   asn-L [extraorganism] <=> asn-L [periplasm]

39. L-aspartate transport via diffusion (extracellular to periplasm)
   asp-L [extraorganism] <=> asp-L [periplasm]

40. Beta-alanine transport via diffusion (extracellular to periplasm)
   ala-B [extraorganism] <=> ala-B [periplasm]

41. Butanesulfonate transport via diffusion (extracellular to periplasm)
   Butanesulfonate [extraorganism] <=> Butanesulfonate [periplasm]

42. Butyrate transport via diffusion (extracellular to periplasm)
   Butyrate (n-C4:0) [extraorganism] <=> Butyrate (n-C4:0) [periplasm]

43. Calcium (Ca+2) transport via diffusion (extracellular to periplasm), EC 3.6.3.8
   Calcium [extraorganism] <=> Calcium [periplasm]

44. Cadmium (Cd+2) transport via diffusion (extracellular to periplasm)
   Cadmium [extraorganism] <=> Cadmium [periplasm]

45. L-Cysteinylglycine transport via diffusion (extracellular to periplasm)
   Cys Gly C5H10N2O3S [extraorganism] <=> Cys Gly C5H10N2O3S [periplasm]

46. Choline transport via diffusion (extracellular to periplasm)
   Choline C5H14NO [extraorganism] <=> Choline C5H14NO [periplasm]

47. Chloride (Cl-1) transport via diffusion (extracellular to periplasm)
   Chloride [extraorganism] <=> Chloride [periplasm]

48. CMP transport via diffusion (extracellular to periplasm)
   CMP C9H12N3O8P [extraorganism] <=> CMP C9H12N3O8P [periplasm]

49. L-carnitine transport via diffusion (extracellular to periplasm)
   L-Carnitine [extraorganism] <=> L-Carnitine [periplasm]

50. Cytosine transport via diffusion (extracellular to periplasm)
   Cytosine [extraorganism] <=> Cytosine [periplasm]

51. Copper (Cu+2) transport via diffusion (extracellular to periplasm)
   Copper [extraorganism] <=> Copper [periplasm]

52. Copper (Cu+1) transport via diffusion (extracellular to periplasm)
   Cu+ [extraorganism] <=> Cu+ [periplasm]

53. Cyanide transport via diffusion (extracellular to periplasm)
   Hydrogen cyanide [extraorganism] <=> Hydrogen cyanide [periplasm]

54. Cyanate transport via diffusion (extracellular to periplasm)
   Cyanate [extraorganism] <=> Cyanate [periplasm]

55. D-cysteine transport via diffusion (extracellular to periplasm)
   cys-D [extraorganism] <=> cys-D [periplasm]

56. L-cysteine transport via diffusion (extracellular to periplasm)
   cys-L [extraorganism] <=> cys-L [periplasm]

57. Cytidine transport via diffusion (extracellular to periplasm)
   Cytidine [extraorganism] <=> Cytidine [periplasm]

58. D-Alanine transport via diffusion (extracellular to periplasm)
   ala-D [extraorganism] <=> ala-D [periplasm]

59. DAMP transport via diffusion (extracellular to periplasm)
   DAMP C10H12N5O6P [extraorganism] <=> DAMP C10H12N5O6P [periplasm]

60. 1,5-Diaminopentane transport via diffusion (extracellular to periplasm)
   1,5-Diaminopentane [extraorganism] <=> 1,5-Diaminopentane [periplasm]

61. Decanoate transport via diffusion (extracellular to periplasm)
   Decanoate (n-C10:0) [extraorganism] <=> Decanoate (n-C10:0) [periplasm]

62. DCMP transport via diffusion (extracellular to periplasm)
   DCMP C9H12N3O7P [extraorganism] <=> DCMP C9H12N3O7P [periplasm]

63. 2-dehydro-3-deoxy-D-gluconate transport via diffusion (extracellular to periplasm)
   2-Dehydro-3-deoxy-D-gluconate [extraorganism] <=> 2-Dehydro-3-deoxy-D-gluconate [periplasm]

64. DGMP transport via diffusion (extracellular to periplasm)
   DGMP C10H12N5O7P [extraorganism] <=> DGMP C10H12N5O7P [periplasm]

65. Deoxyguanosine transport via diffusion (extracellular to periplasm)
   Deoxyguanosine [extraorganism] <=> Deoxyguanosine [periplasm]

66. Dihydroxyacetone transport via diffusion (extracellular to periplasm)
   Dihydroxyacetone [extraorganism] <=> Dihydroxyacetone [periplasm]

67. Deoxyinosine transport via diffusion (extracellular to periplasm)
   Deoxyinosine [extraorganism] <=> Deoxyinosine [periplasm]

68. Dimethyl sulfoxide transport via diffusion (extracellular to periplasm)
   Dimethyl sulfoxide [extraorganism] <=> Dimethyl sulfoxide [periplasm]

69. Dimethyl sulfide transport via diffusion (extracellular to periplasm)
   Dimethyl sulfide [extraorganism] <=> Dimethyl sulfide [periplasm]

70. Dopamine transport via diffusion (extracellular to periplasm)
   Dopamine [extraorganism] <=> Dopamine [periplasm]

71. D-serine transport via diffusion (extracellular to periplasm)
   ser-D [extraorganism] <=> ser-D [periplasm]

72. DTMP transport via diffusion (extracellular to periplasm)
   DTMP C10H13N2O8P [extraorganism] <=> DTMP C10H13N2O8P [periplasm]

73. DUMP transport via diffusion (extracellular to periplasm)
   DUMP C9H11N2O8P [extraorganism] <=> DUMP C9H11N2O8P [periplasm]

74. D-lactate transport via diffusion (extracellular to periplasm)
   lac-D [extraorganism] <=> lac-D [periplasm]

75. Ethanolamine transport via diffusion (extracellular)
   Ethanolamine [extraorganism] <=> Ethanolamine [periplasm]

76. Ethanesulfonate transport via diffusion (extracellular to periplasm)
   Ethanesulfonate [extraorganism] <=> Ethanesulfonate [periplasm]

77. Ethanol transport via diffusion (extracellular to periplasm)
   Ethanol [extraorganism] <=> Ethanol [periplasm]

78. Fructose 6-phosphate transport via diffusion (extracellular to periplasm)
   D-Fructose 6-phosphate [extraorganism] <=> D-Fructose 6-phosphate [periplasm]

79. Iron (II) transport via diffusion (extracellular to periplasm)
   Fe2+ [extraorganism] <=> Fe2+ [periplasm]

80. Iron (III) transport via diffusion (extracellular to periplasm)
   Iron (Fe3+) [extraorganism] <=> Iron (Fe3+) [periplasm]

81. Formate transport via diffusion (extracellular to periplasm)
   Formate [extraorganism] <=> Formate [periplasm]

82. D-fructuronate transport via diffusion (extracellular)
   D-Fructuronate [extraorganism] <=> D-Fructuronate [periplasm]

83. D-fructose transport via diffusion (extracellular to periplasm)
   D-Fructose [extraorganism] <=> D-Fructose [periplasm]

84. L-fucose transport via diffusion (extracellular to periplasm)
   fuc-L [extraorganism] <=> fuc-L [periplasm]

85. Fumarate transport via diffusion (extracellular to periplasm)
   Fumarate [extraorganism] <=> Fumarate [periplasm]

86. D-glucose 1-phosphate transport via diffusion
   D-Glucose 1-phosphate [extraorganism] <=> D-Glucose 1-phosphate [periplasm]

87. Glycerophoglycerol transport via diffusion (extracellular to periplasm)
   Glycerophosphoglycerol [extraorganism] <=> Glycerophosphoglycerol [periplasm]

88. Glycerophosphserine transport via diffusion (extracellular to periplasm)
   Glycerophosphoserine [extraorganism] <=> Glycerophosphoserine [periplasm]

89. D-galactose 1-phosphate transport via diffusion (extracellular to periplasm)
   Alpha-D-Galactose 1-phosphate [extraorganism] <=> Alpha-D-Galactose 1-phosphate [periplasm]

90. Beta D-galactose transport via diffusion (extracellular to periplasm)
   gal-bD [extraorganism] <=> gal-bD [periplasm]

91. L-galactonate transport via diffusion (extracellular to periplasm)
   galctn-L [extraorganism] <=> galctn-L [periplasm]

92. D-galactonate transport via diffusion (extracellular to periplasm)
   galctn-D [extraorganism] <=> galctn-D [periplasm]

93. D-galactarte transport via diffusion (extracellular to periplasm)
   galct-D [extraorganism] <=> galct-D [periplasm]

94. D-galacturonate transport via diffusion (extracellular to periplasm)
   D-Galacturonate [extraorganism] <=> D-Galacturonate [periplasm]

95. D-galactose transport via diffusion (extracellular to periplasm)
   D-Galactose [extraorganism] <=> D-Galactose [periplasm]

96. D-glucosamine 6-phosphate transport via diffusion (extracellular to periplasm)
   D-Glucosamine 6-phosphate [extraorganism] <=> D-Glucosamine 6-phosphate [periplasm]

97. Gamma-butyrobetaine transport via diffusion (extracellular to periplasm)
   Gamma-butyrobetaine [extraorganism] <=> Gamma-butyrobetaine [periplasm]

98. GDP transport via diffusion (extracellular to periplasm)
   GDP C10H12N5O11P2 [extraorganism] <=> GDP C10H12N5O11P2 [periplasm]

99. D-gluconate transport via diffusion (extracellular to periplasm)
   D-Gluconate [extraorganism] <=> D-Gluconate [periplasm]

100. D-glucuronate 1-phosphate transport via diffusion (extracellular to periplasm)
   D-Glucuronate 1-phosphate [extraorganism] <=> D-Glucuronate 1-phosphate [periplasm]

101. L-glutamine transport via diffusion (extracellular to periplasm)
   gln-L [extraorganism] <=> gln-L [periplasm]

102. L-glutamate transport via diffusion (extracellular to periplasm)
   glu-L [extraorganism] <=> glu-L [periplasm]

103. Glyceraldehyde transport via diffusion (extracellular to periplasm)
   D-Glyceraldehyde [extraorganism] <=> D-Glyceraldehyde [periplasm]

104. Glycine betaine transport via diffusion (extracellular to periplasm)
   Glycine betaine [extraorganism] <=> Glycine betaine [periplasm]

105. Glycerol-2-phosphate transport via diffusion (extracellular to periplasm)
   Glycerol 2-phosphate [extraorganism] <=> Glycerol 2-phosphate [periplasm]

106. Glycerol-3-phosphate transport via diffusion (extracellular to periplasm)
   Glycerol 3-phosphate [extraorganism] <=> Glycerol 3-phosphate [periplasm]

107. D-glycerate transport via diffusion (extracellular to periplasm)
   (R)-Glycerate [extraorganism] <=> (R)-Glycerate [periplasm]

108. Glycerol transport via diffusion (extracellular to periplasm)
   Glycerol [extraorganism] <=> Glycerol [periplasm]

109. Guanosine transport via diffusion (extracellular to periplasm)
   Guanosine [extraorganism] <=> Guanosine [periplasm]

110. GTP transport via diffusion (extracellular to periplasm)
   GTP C10H12N5O14P3 [extraorganism] <=> GTP C10H12N5O14P3 [periplasm]

111. Hydrogen peroxide transport via diffusion (external)
   Hydrogen peroxide [extraorganism] <=> Hydrogen peroxide [periplasm]

112. H2O transport via diffusion (extracellular to periplasm)
   H2O [extraorganism] <=> H2O [periplasm]

113. 3-hydroxycinnamic acid transport via diffusion (extracellular to periplasm)
   3-hydroxycinnamic acid [extraorganism] <=> 3-hydroxycinnamic acid [periplasm]

114. L-histidine transport via diffusion (extracellular to periplasm)
   his-L [extraorganism] <=> his-L [periplasm]

115. L-homoserine transport via diffusion (extracellular to periplasm)
   hom-L [extraorganism] <=> hom-L [periplasm]

116. 3-(3-hydroxyphenyl)propionate transport via diffusion (extracellular to periplasm)
   3-(3-hydroxy-phenyl)propionate [extraorganism] <=> 3-(3-hydroxy-phenyl)propionate [periplasm]

117. Hypoxanthine transport via diffusion (extracellular to periplasm)
   Hypoxanthine [extraorganism] <=> Hypoxanthine [periplasm]

118. Proton transport via diffusion (extracellular to periplasm)
   H+ [extraorganism] <=> H+ [periplasm]

119. L-isoleucine transport via diffusion (extracellular to periplasm)
   ile-L [extraorganism] <=> ile-L [periplasm]

120. IMP transport via diffusion (extracellular to periplasm)
   IMP C10H11N4O8P [extraorganism] <=> IMP C10H11N4O8P [periplasm]

121. Indole transport via diffusion (extracellular to periplasm)
   Indole [extraorganism] <=> Indole [periplasm]

122. Inositol transport via diffusion (extracellular to periplasm)
   Myo-Inositol [extraorganism] <=> Myo-Inositol [periplasm]

123. Isethionate transport via diffusion (extracellular to periplasm)
   Isethionic acid [extraorganism] <=> Isethionic acid [periplasm]

124. Potassium transport via diffusion (extracellular to periplasm)
   Potassium [extraorganism] <=> Potassium [periplasm]

125. Lactose transport via diffusion (extracellular to periplasm)
   Lactose C12H22O11 [extraorganism] <=> Lactose C12H22O11 [periplasm]

126. L-leucine transport via diffusion (extracellular to periplasm)
   leu-L [extraorganism] <=> leu-L [periplasm]

127. L-lysine transport via diffusion (extracellular to periplasm)
   lys-L [extraorganism] <=> lys-L [periplasm]

128. D-Malate transport via diffusion (extracellular to periplasm)
   mal-D [extraorganism] <=> mal-D [periplasm]

129. Mannose 6-phosphate transport via diffusion (extracellular to periplasm)
   D-Mannose 6-phosphate [extraorganism] <=> D-Mannose 6-phosphate [periplasm]

130. 2-O-alpha-mannosyl-D-glycerate transport via diffusion (extracellular to periplasm)
   2(alpha-D-Mannosyl)-D-glycerate [extraorganism] <=> 2(alpha-D-Mannosyl)-D-glycerate [periplasm]

131. Melibiose transport via diffusion (extracellular to periplasm)
   Melibiose C12H22O11 [extraorganism] <=> Melibiose C12H22O11 [periplasm]

132. D-methionine transport via diffusion (extracellular to periplasm)
   met-D [extraorganism] <=> met-D [periplasm]

133. L-methionine S-oxide diffusion (extracellular)
   metsox-S-L [extraorganism] <=> metsox-S-L [periplasm]

134. L-methionine transport via diffusion (extracellular to periplasm)
   met-L [extraorganism] <=> met-L [periplasm]

135. S-methyl-L-methionine transport via diffusion (extracellular to periplasm)
   S-Methyl-L-methionine [extraorganism] <=> S-Methyl-L-methionine [periplasm]

136. Manganese (Mn+2) transport via diffusion (extracellular to periplasm)
   Manganese [extraorganism] <=> Manganese [periplasm]

137. Molybdate transport via diffusion (extracellular to periplasm)
   Molybdate [extraorganism] <=> Molybdate [periplasm]

138. Methanesulfonate transport via diffusion (extracellular to periplasm)
   Methanesulfonate [extraorganism] <=> Methanesulfonate [periplasm]

139. Nitrious oxide transport via diffusion (extracellular to periplasm)
   Nitrous oxide [extraorganism] <=> Nitrous oxide [periplasm]

140. Sodium transport via diffusion (extracellular to periplasm)
   Sodium [extraorganism] <=> Sodium [periplasm]

141. Ammonia transport via diffusion (extracellular to periplasm)
   Ammonium [extraorganism] <=> Ammonium [periplasm]

142. Nickel transport via diffusion (extracellular to periplasm)
   Nickel [extraorganism] <=> Nickel [periplasm]

143. NMN transport via diffusion (extracellular to periplasm)
   NMN C11H14N2O8P [extraorganism] <=> NMN C11H14N2O8P [periplasm]

144. Nitric oxide transport via diffusion (extracellular to periplasm)
   Nitric oxide [extraorganism] <=> Nitric oxide [periplasm]

145. Oxygen transport via diffusion (extracellular to periplasm)
   O2 [extraorganism] <=> O2 [periplasm]

146. Orotate transport via diffusion (extracellular to periplasm)
   Orotate C5H3N2O4 [extraorganism] <=> Orotate C5H3N2O4 [periplasm]

147. Phenethylacetaldehyde transport via diffusion (extracellular to periplasm)
   Phenylacetaldehyde [extraorganism] <=> Phenylacetaldehyde [periplasm]

148. Phenethylamine transport via diffusion (extracellular to periplasm)
   Phenethylamine [extraorganism] <=> Phenethylamine [periplasm]

149. Phosphate transport via diffusion (extracellular to periplasm)
   Phosphate [extraorganism] <=> Phosphate [periplasm]

150. Pantothenate transport via diffusion (extracellular to periplasm)
   (R)-Pantothenate [extraorganism] <=> (R)-Pantothenate [periplasm]

151. Propanal transport via diffusion (extracellular to periplasm)
   Propanal [extraorganism] <=> Propanal [periplasm]

152. Propionate transport via diffusion
   Propionate (n-C3:0) [extraorganism] <=> Propionate (n-C3:0) [periplasm]

153. 3-phenylpropionate transport via diffusion (extracellular to periplasm)
   Phenylpropanoate [extraorganism] <=> Phenylpropanoate [periplasm]

154. Phosphonate transport via diffusion (extracellular to periplasm)
   Phosphonate [extraorganism] <=> Phosphonate [periplasm]

155. L-Prolinylglycine transport via diffusion (extracellular to periplasm)
   L-Prolinylglycine [extraorganism] <=> L-Prolinylglycine [periplasm]

156. L-proline transport via diffusion (extracellular to periplasm)
   pro-L [extraorganism] <=> pro-L [periplasm]

157. Psicoselysine transporter via diffusion (extracellular)
   Psicoselysine [extraorganism] <=> Psicoselysine [periplasm]

158. Phospho-L-serine transport via diffusion (extracellular to periplasm)
   pser-L [extraorganism] <=> pser-L [periplasm]

159. Putrescine transport via diffusion (extracellular to periplasm)
   Putrescine [extraorganism] <=> Putrescine [periplasm]

160. Pyruvate transport via diffusion (extracellular to periplasm)
   Pyruvate [extraorganism] <=> Pyruvate [periplasm]

161. Ribose 5-phosphate transport via diffusion (extracellular to periplasm)
   Alpha-D-Ribose 5-phosphate [extraorganism] <=> Alpha-D-Ribose 5-phosphate [periplasm]

162. Ribose transport via diffusion (extracellular to periplasm)
   rib-D [extraorganism] <=> rib-D [periplasm]

163. L-rhamnose transport via diffusion (extracellular to periplasm)
   L-Rhamnose [extraorganism] <=> L-Rhamnose [periplasm]

164. D-sorbitol transport via diffusion (extracellular to periplasm)
   sbt-D [extraorganism] <=> sbt-D [periplasm]

165. SO2 transport via diffusion (extracellular to periplasm)
   Sulfur dioxide [extraorganism] <=> Sulfur dioxide [periplasm]

166. Sulfite transport via diffusion (extracellular to periplasm)
   Sulfite [extraorganism] <=> Sulfite [periplasm]

167. Sulfate transport via diffusion (extracellular to periplasm)
   Sulfate [extraorganism] <=> Sulfate [periplasm]

168. Spermidine transport via diffusion (extracellular to periplasm)
   Spermidine [extraorganism] <=> Spermidine [periplasm]

169. Sucrose transport transport via diffusion (extracellular to periplasm)
   Sucrose C12H22O11 [extraorganism] <=> Sucrose C12H22O11 [periplasm]

170. Sulfoaceate transport via diffusion (extracellular to periplasm)
   Sulfoacetate [extraorganism] <=> Sulfoacetate [periplasm]

171. Taurine transport via diffusion (extracellular to periplasm)
   Taurine C2H7NO3S [extraorganism] <=> Taurine C2H7NO3S [periplasm]

172. Thiocyanate transport via diffusion (extracellular to periplasm)
   Thiocyanate [extraorganism] <=> Thiocyanate [periplasm]

173. Thiamine transport via diffusion (extracellular to periplasm)
   Thiamin [extraorganism] <=> Thiamin [periplasm]

174. Phospho-L-threonine transport via diffusion (extracellular to periplasm)
   L-Threonine O-3-phosphate [extraorganism] <=> L-Threonine O-3-phosphate [periplasm]

175. L-threonine transport via diffusion (extracellular to periplasm)
   thr-L [extraorganism] <=> thr-L [periplasm]

176. Thymine transport via diffusion (extracellular to periplasm)
   Thymine C5H6N2O2 [extraorganism] <=> Thymine C5H6N2O2 [periplasm]

177. Trimethylamine N-oxide transport via diffusion (extracellular to periplasm)
   Trimethylamine N-oxide [extraorganism] <=> Trimethylamine N-oxide [periplasm]

178. Trimethylamine transport via diffusion (extracellular to periplasm)
   Trimethylamine [extraorganism] <=> Trimethylamine [periplasm]

179. Trehalose transport via diffusion (extracellular to periplasm)
   Trehalose [extraorganism] <=> Trehalose [periplasm]

180. Thiosulfate transport via diffusion (extracellular to periplasm)
   Thiosulfate [extraorganism] <=> Thiosulfate [periplasm]

181. Tungstate transport via diffusion (extracellular to periplasm)
   Tungstate [extraorganism] <=> Tungstate [periplasm]

182. Phopho-L-tyrosine transport via diffusion (extracellular to periplasm)
   Phosphotyrosine [extraorganism] <=> Phosphotyrosine [periplasm]

183. L-tyrosine transport via diffusion (extracellular to periplasm)
   tyr-L [extraorganism] <=> tyr-L [periplasm]

184. UDP-N-acetyl-D-glucosamine transport via diffusion (extracellular to periplasm)
   UDP-N-acetyl-D-glucosamine [extraorganism] <=> UDP-N-acetyl-D-glucosamine [periplasm]

185. UDP-N-acetyl-D-galactosamine transport via diffusion (extracellular to periplasm)
   UDP-N-acetyl-D-galactosamine [extraorganism] <=> UDP-N-acetyl-D-galactosamine [periplasm]

186. UDPgalactose transport via diffusion (extracellular to periplasm)
   UDPgalactose [extraorganism] <=> UDPgalactose [periplasm]

187. UDP-D-glucuronate transport via diffusion (extracellular to periplasm)
   UDP-D-glucuronate [extraorganism] <=> UDP-D-glucuronate [periplasm]

188. UMP transport via diffusion (extracellular to periplasm)
   UMP C9H11N2O9P [extraorganism] <=> UMP C9H11N2O9P [periplasm]

189. Uracil transport via diffusion (extracellular to periplasm)
   Uracil [extraorganism] <=> Uracil [periplasm]

190. Urea transport via diffusion (extracellular to periplasm)
   Urea CH4N2O [extraorganism] <=> Urea CH4N2O [periplasm]

191. L-valine transport via diffusion (extracellular to periplasm)
   val-L [extraorganism] <=> val-L [periplasm]

192. Xanthine transport via diffusion (extracellular to periplasm)
   Xanthine [extraorganism] <=> Xanthine [periplasm]

193. XMP transport via diffusion (extracellular to periplasm)
   Xanthosine 5'-phosphate [extraorganism] <=> Xanthosine 5'-phosphate [periplasm]

194. Xanthosine transport via diffusion (extracellular to periplasm)
   Xanthosine [extraorganism] <=> Xanthosine [periplasm]

195. D-xylose transport via diffusion (extracellular to periplasm)
   xyl-D [extraorganism] <=> xyl-D [periplasm]

196. Zinc (Zn+2) transport via diffusion (extracellular to periplasm)
   Zinc [extraorganism] <=> Zinc [periplasm]